Valine  Leucine  and Isoleucine Metabolism in an organism or community that the file does not name
Subsystem of Ec_iAF1260 (cdanielmachado/framed), a genome-scale metabolic model of an organism or community that the file does not name. It holds 15 reactions and 16 genes.

1. acetolactate synthase (ACLS), EC 4.1.3.18
   H + 2 Pyruvate → S 2 Acetolactate + CO2  (cytosol)
   Genes: (ilvI and ilvH) or (ilvN and ilvB)

2. ketol acid reductoisomerase 2 3 dihydroxy 3 methylbutanoate (KARA1), EC 1.1.1.86
   R 2 3 Dihydroxy 3 methylbutanoate + Nicotinamide adenine dinucleotide phosphate ⇌ S 2 Acetolactate + H + Nicotinamide adenine dinucleotide phosphate reduced  (cytosol)
   Genes: ilvC

3. dihydroxy acid dehydratase 2 3 dihydroxy 3 methylbutanoate (DHAD1), EC 4.2.1.9
   R 2 3 Dihydroxy 3 methylbutanoate → 3 Methyl 2 oxobutanoate + H2O  (cytosol)
   Genes: ilvD

4. 2 isopropylmalate synthase (IPPS), EC 4.1.3.12
   3 Methyl 2 oxobutanoate + Acetyl CoA + H2O → 3 Carboxy 3 hydroxy 4 methylpentanoate + Coenzyme A + H  (cytosol)
   Genes: leuA

5. 2 isopropylmalate hydratase (IPPMIb), EC 4.2.1.33
   2 Isopropylmaleate + H2O ⇌ 3 Carboxy 3 hydroxy 4 methylpentanoate  (cytosol)
   Genes: leuD and leuC

6. valine transaminase (VALTA), EC 2.6.1.42
   2 Oxoglutarate + L Valine ⇌ 3 Methyl 2 oxobutanoate + L Glutamate  (cytosol)
   Genes: ilvE

7. isoleucine transaminase (ILETA), EC 2.6.1.42
   2 Oxoglutarate + L Isoleucine ⇌ S 3 Methyl 2 oxopentanoate + L Glutamate  (cytosol)
   Genes: ilvE

8. leucine transaminase irreversible (LEUTAi), EC 2.6.1.42
   4 Methyl 2 oxopentanoate + L Glutamate → 2 Oxoglutarate + L Leucine  (cytosol)
   Genes: ilvE or tyrB

9. 3 isopropylmalate dehydrogenase (IPMD), EC 1.1.1.85
   3 Carboxy 2 hydroxy 4 methylpentanoate + Nicotinamide adenine dinucleotide → 3 Carboxy 4 methyl 2 oxopentanoate + H + Nicotinamide adenine dinucleotide reduced  (cytosol)
   Genes: leuB

10. 2 Oxo 4 methyl 3 carboxypentanoate decarboxylation (OMCDC), EC 1.1.1.85
   3 Carboxy 4 methyl 2 oxopentanoate + H → 4 Methyl 2 oxopentanoate + CO2  (cytosol)
   Genes: leuB

11. 3 isopropylmalate dehydratase (IPPMIa), EC 4.2.1.33
   3 Carboxy 2 hydroxy 4 methylpentanoate ⇌ 2 Isopropylmaleate + H2O  (cytosol)
   Genes: leuD and leuC

12. L threonine deaminase (THRD_L), EC 4.3.1.19
   L Threonine → 2 Oxobutanoate + Ammonium  (cytosol)
   Genes: tdcB or sdaA or sdaB or ilvA

13. 2 aceto 2 hydroxybutanoate synthase (ACHBS), EC 2.2.1.6
   2 Oxobutanoate + H + Pyruvate → S 2 Aceto 2 hydroxybutanoate + CO2  (cytosol)
   Genes: (ilvN and ilvB) or (ilvI and ilvH)

14. ketol acid reductoisomerase 2 Acetolactate (KARA2), EC 1.1.1.86
   S 2 Aceto 2 hydroxybutanoate + H + Nicotinamide adenine dinucleotide phosphate reduced ⇌ R 2 3 Dihydroxy 3 methylpentanoate + Nicotinamide adenine dinucleotide phosphate  (cytosol)
   Genes: ilvC

15. Dihydroxy acid dehydratase 2 3 dihydroxy 3 methylpentanoate (DHAD2), EC 4.2.1.9
   R 2 3 Dihydroxy 3 methylpentanoate → S 3 Methyl 2 oxopentanoate + H2O  (cytosol)
   Genes: ilvD